A KEGG organism pathway
Organism: Aeromonas media (Prokaryotes > Bacteria > other Gammaproteobacteria > Aeromonas)
Derived from the reference map by orthology, which does not show that the pathway is active here.
Only part of this genome's gene assignments is listed here. (part 6 of 7)

Further reactions
  dATP <=> dADP. dATP + Pyruvate <=> dADP + Phosphoenolpyruvate (R01138, EC 2.7.1.40). Catalysed by pyruvate kinase: B224_1246, B224_3339.
  dADP <=> dAMP. ATP + dAMP <=> ADP + dADP (R01547, EC 2.7.4.3). Catalysed by adenylate kinase: B224_1617.
  dAMP <=> Deoxyadenosine. dAMP + H2O <=> Deoxyadenosine + Orthophosphate (R02088, EC 3.1.3.5, 3.1.3.89). Catalysed by 5'-nucleotidase: B224_2878; 5'/3'-nucleotidase: B224_0412; 5'-deoxynucleotidase: B224_2575; 5'-nucleotidase / UDP-sugar diphosphatase: B224_4285.
  Deoxyadenosine <=> Deoxyinosine. Deoxyadenosine + H2O <=> Deoxyinosine + Ammonia (R02556, EC 3.5.4.4). Catalysed by adenosine deaminase: B224_5501.
  Deoxyadenosine <=> Adenine. Deoxyadenosine + Orthophosphate <=> Adenine + 2-Deoxy-D-ribose 1-phosphate (R02557, EC 2.4.2.1). Catalysed by purine-nucleoside phosphorylase: B224_4657.
  ATP <=> dATP. ATP + Formate <=> dATP + CO2 + H2O (R11634, EC 1.1.98.6). Catalysed by ribonucleoside-triphosphate reductase (formate): B224_3991.
  Hydrogen sulfide <=> Sulfur. Hydrogen sulfide + NAD+ <=> Sulfur + NADH + H+ (R10419, EC 1.8.1.18). Catalysed by CoA-dependent NAD(P)H sulfur oxidoreductase: B224_5053.
  Hydrogen sulfide <=> Sulfur. Hydrogen sulfide + NADP+ <=> Sulfur + NADPH + H+ (R10438, EC 1.8.1.18). Catalysed by CoA-dependent NAD(P)H sulfur oxidoreductase: B224_5053.
  L-Methionine <=> Methanethiol. L-Methionine + H2O <=> Methanethiol + Ammonia + 2-Oxobutanoate (R00654, EC 4.4.1.11). Catalysed by methionine-gamma-lyase: B224_1958.
  L-Methionine <=> L-Methionine S-oxide. L-Methionine + Thioredoxin disulfide + H2O <=> L-Methionine S-oxide + Thioredoxin (R02025, EC 1.8.4.14). Catalysed by L-methionine (R)-S-oxide reductase: B224_2331.
  1-(5'-Phosphoribosyl)-5-amino-4-imidazolecarboxamide <=> 5-Amino-4-imidazolecarboxyamide. 1-(5'-Phosphoribosyl)-5-amino-4-imidazolecarboxamide + Diphosphate <=> 5-Amino-4-imidazolecarboxyamide + 5-Phospho-alpha-D-ribose 1-diphosphate (R04378, EC 2.4.2.7). Catalysed by adenine phosphoribosyltransferase: B224_2230.
  IMP <=> Inosine. ATP + Inosine <=> ADP + IMP (R01131, EC 2.7.1.73). Catalysed by inosine kinase: B224_1625.
  Hypoxanthine <=> Adenine. Adenine + H2O <=> Hypoxanthine + Ammonia (R01244, EC 3.5.4.2). Catalysed by adenine deaminase: B224_2877.
  Hypoxanthine <=> Deoxyinosine. Deoxyinosine + Orthophosphate <=> Hypoxanthine + 2-Deoxy-D-ribose 1-phosphate (R02748, EC 2.4.2.1). Catalysed by purine-nucleoside phosphorylase: B224_4657.
  IMP <=> Hypoxanthine. IMP + Diphosphate <=> Hypoxanthine + 5-Phospho-alpha-D-ribose 1-diphosphate (R01132, EC 2.4.2.8). Catalysed by hypoxanthine phosphoribosyltransferase: B224_0480.
  IMP <=> GMP. IMP + Ammonia + NADP+ <=> GMP + NADPH + H+ (R01134, EC 1.7.1.7). Catalysed by GMP reductase: B224_0947.
  Dimethylallyl diphosphate <=> tRNA containing 6-isopentenyladenosine. Dimethylallyl diphosphate + tRNA adenine <=> Diphosphate + tRNA containing 6-isopentenyladenosine (R01122, EC 2.5.1.75). Catalysed by tRNA dimethylallyltransferase: B224_4387.
  3-Methyl-2-oxobutanoic acid <=> L-Valine. L-Valine + Pyruvate <=> 3-Methyl-2-oxobutanoic acid + L-Alanine (R01215, EC 2.6.1.66). Catalysed by valine--pyruvate aminotransferase: B224_5336; alanine-synthesizing transaminase: B224_1468.
  3-Methyl-2-oxobutanoic acid <=> [Dihydrolipoyllysine-residue (2-methylpropanoyl)transferase] S-(2-methylpropanoyl)dihydrolipoyllysine. 3-Methyl-2-oxobutanoic acid + Enzyme N6-(lipoyl)lysine <=> [Dihydrolipoyllysine-residue (2-methylpropanoyl)transferase] S-(2-methylpropanoyl)dihydrolipoyllysine + CO2 (R01701, EC 1.2.4.4). Catalysed by 2-oxoisovalerate dehydrogenase E1 component subunit alpha: B224_3292; 2-oxoisovalerate dehydrogenase E1 component subunit beta: B224_3291.
  2-Oxobutanoate <=> Propanoyl-CoA. 2-Oxobutanoate + CoA <=> Propanoyl-CoA + Formate (R06987, EC 2.3.1.54). Catalysed by formate C-acetyltransferase: B224_2686.
  2-Oxobutanoate <=> 2-(alpha-Hydroxypropyl)thiamine diphosphate. 2-Oxobutanoate + Thiamin diphosphate <=> 2-(alpha-Hydroxypropyl)thiamine diphosphate + CO2 (R10996, EC 1.2.4.4). Catalysed by 2-oxoisovalerate dehydrogenase E1 component subunit alpha: B224_3292; 2-oxoisovalerate dehydrogenase E1 component subunit beta: B224_3291.
  2-(alpha-Hydroxypropyl)thiamine diphosphate <=> Enzyme N6-(S-propyldihydrolipoyl)lysine. 2-(alpha-Hydroxypropyl)thiamine diphosphate + Enzyme N6-(lipoyl)lysine <=> Enzyme N6-(S-propyldihydrolipoyl)lysine + Thiamin diphosphate (R10997, EC 1.2.4.4). Catalysed by 2-oxoisovalerate dehydrogenase E1 component subunit alpha: B224_3292; 2-oxoisovalerate dehydrogenase E1 component subunit beta: B224_3291.
  (S)-3-Methyl-2-oxopentanoic acid <=> [Dihydrolipoyllysine-residue (2-methylpropanoyl)transferase] S-(2-methylbutanoyl)dihydrolipoyllysine. (S)-3-Methyl-2-oxopentanoic acid + Enzyme N6-(lipoyl)lysine <=> [Dihydrolipoyllysine-residue (2-methylpropanoyl)transferase] S-(2-methylbutanoyl)dihydrolipoyllysine + CO2 (R04225, EC 1.2.4.4). Catalysed by 2-oxoisovalerate dehydrogenase E1 component subunit alpha: B224_3292; 2-oxoisovalerate dehydrogenase E1 component subunit beta: B224_3291.
  (S)-2-Methylbutanoyl-CoA <=> [Dihydrolipoyllysine-residue (2-methylpropanoyl)transferase] S-(2-methylbutanoyl)dihydrolipoyllysine. (S)-2-Methylbutanoyl-CoA + Enzyme N6-(dihydrolipoyl)lysine <=> CoA + [Dihydrolipoyllysine-residue (2-methylpropanoyl)transferase] S-(2-methylbutanoyl)dihydrolipoyllysine (R03174, EC 2.3.1.168). Catalysed by 2-oxoisovalerate dehydrogenase E2 component (dihydrolipoyl transacylase): B224_3290.
  D-Fructose <=> D-Fructose 6-phosphate. ATP + D-Fructose <=> ADP + D-Fructose 6-phosphate (R00760, EC 2.7.1.4). Catalysed by fructokinase: B224_0185.
  D-Fructose 1-phosphate <=> Glycerone phosphate. D-Fructose 1-phosphate <=> Glycerone phosphate + D-Glyceraldehyde (R02568, EC 4.1.2.13). Catalysed by fructose-bisphosphate aldolase, class II: B224_0365.
  D-Fructose 1-phosphate <=> D-Fructose 1,6-bisphosphate. ATP + D-Fructose 1-phosphate <=> ADP + D-Fructose 1,6-bisphosphate (R13203, EC 2.7.1.56). Catalysed by 1-phosphofructokinase: B224_2395.
  D-Fructose <=> D-Fructose 1-phosphate. Protein N(pi)-phospho-L-histidine + D-Fructose <=> Protein histidine + D-Fructose 1-phosphate (R03232, EC 2.7.1.202). Catalysed by fructose PTS system EIIB component: B224_1255; fructose PTS system EIIBC or EIIC component: B224_2394.
  alpha-D-Glucose <=> beta-D-Glucose (R01602, EC 5.1.3.3). Catalysed by aldose 1-epimerase: B224_0637, B224_5101.
  beta-D-Glucose <=> beta-D-Glucose 6-phosphate. ATP + beta-D-Glucose <=> ADP + beta-D-Glucose 6-phosphate (R01600, EC 2.7.1.2). Catalysed by glucokinase: B224_3336.
  beta-D-Glucose <=> beta-D-Glucose 6-phosphate. Polyphosphate + beta-D-Glucose <=> Polyphosphate + beta-D-Glucose 6-phosphate (R02187, EC 2.7.1.63). Catalysed by polyphosphate glucokinase: B224_4396.
  alpha-D-Glucose 6-phosphate <=> alpha-D-Glucose. Protein N(pi)-phospho-L-histidine + D-Glucose <=> Protein histidine + alpha-D-Glucose 6-phosphate (R02738, EC 2.7.1.199). Catalysed by sugar PTS system EIIA component: B224_3792; glucose PTS system EIICB or EIICBA component: B224_4073.
  CTP <=> CMP. CTP + H2O <=> CMP + Diphosphate (R00515, EC 3.6.1.9, 3.6.1.-). Catalysed by nucleoside triphosphate diphosphatase: B224_0401; nucleoside triphosphate pyrophosphatase: B224_6056.
  CMP <=> Cytosine. CMP + H2O <=> Cytosine + D-Ribose 5-phosphate (R00510, EC 3.2.2.10). Catalysed by pyrimidine/purine-5'-nucleotide nucleosidase: B224_4093.
  CMP <=> Cytidine. CMP + H2O <=> Cytidine + Orthophosphate (R00511, EC 3.1.3.5, 3.1.3.-). Catalysed by 5'-nucleotidase: B224_2878; 5'/3'-nucleotidase: B224_0412; pyrimidine 5'-nucleotidase: B224_2444; 5'-nucleotidase / UDP-sugar diphosphatase: B224_4285.
  Cytidine <=> Uridine. Cytidine + H2O <=> Uridine + Ammonia (R01878, EC 3.5.4.5). Catalysed by cytidine deaminase: B224_1688.
  Uridine <=> Uracil. Uridine + H2O <=> Uracil + D-Ribose (R01080, EC 3.2.2.3, 3.2.2.8). Catalysed by pyrimidine-specific ribonucleoside hydrolase: B224_3733.
  Uracil <=> Cytosine. Cytosine + H2O <=> Uracil + Ammonia (R00974, EC 3.5.4.1). Catalysed by cytosine/creatinine deaminase: B224_5582.
  Uracil <=> Pseudouridine 5'-phosphate. Uracil + D-Ribose 5-phosphate <=> Pseudouridine 5'-phosphate + H2O (R01055, EC 4.2.1.70). Catalysed by pseudouridylate synthase: B224_0731.
  Cytidine <=> Cytosine. Cytidine + H2O <=> Cytosine + D-Ribose (R02137, EC 3.2.2.8). Catalysed by pyrimidine-specific ribonucleoside hydrolase: B224_3733.
  Cytidine <=> Cytosine. Cytidine + Orthophosphate <=> Cytosine + alpha-D-Ribose 1-phosphate (R02296, EC 2.4.2.2). Catalysed by purine/pyrimidine-nucleoside phosphorylase: B224_2137.
  CMP <=> Cytidine. ATP + Cytidine <=> ADP + CMP (R00513, EC 2.7.1.48). Catalysed by uridine kinase: B224_2265.
  CMP <=> Cytidine. UTP + Cytidine <=> UDP + CMP (R00516). Catalysed by uridine kinase: B224_2265.
  CMP <=> Cytidine. GTP + Cytidine <=> GDP + CMP (R00517, EC 2.7.1.48). Catalysed by uridine kinase: B224_2265.
  CMP <=> Cytidine. dATP + Cytidine <=> dADP + CMP (R01548). Catalysed by uridine kinase: B224_2265.
  CMP <=> Cytidine. dGTP + Cytidine <=> dGDP + CMP (R02091). Catalysed by uridine kinase: B224_2265.
  CMP <=> Cytidine. dCTP + Cytidine <=> dCDP + CMP (R02371). Catalysed by uridine kinase: B224_2265.
  CMP <=> Cytidine. dUTP + Cytidine <=> dUDP + CMP (R02372). Catalysed by uridine kinase: B224_2265.
  CDP <=> CMP. ATP + CMP <=> ADP + CDP (R00512, EC 2.7.4.25). Catalysed by CMP/dCMP kinase: B224_1854.
  dCTP <=> dUTP. dCTP + H2O <=> dUTP + Ammonia (R02325, EC 3.5.4.13). Catalysed by dCTP deaminase: B224_2266.
  dUDP <=> dUMP. ATP + dUMP <=> ADP + dUDP (R02098, EC 2.7.4.9). Catalysed by dTMP kinase: B224_2297.
  dUTP <=> UTP. UTP + Formate <=> dUTP + CO2 + H2O (R11635, EC 1.1.98.6). Catalysed by ribonucleoside-triphosphate reductase (formate): B224_3991.
  CTP <=> dCTP. CTP + Formate <=> dCTP + CO2 + H2O (R11636, EC 1.1.98.6). Catalysed by ribonucleoside-triphosphate reductase (formate): B224_3991.
  L-Serine <=> D-Serine (R00589, EC 5.1.1.10). Catalysed by amino-acid racemase: B224_5791; amino-acid racemase: B224_1498.
  D-Serine <=> Pyruvate. D-Serine <=> Pyruvate + Ammonia (R00221, EC 4.3.1.18). Catalysed by D-serine dehydratase: B224_1283.
  L-Serine <=> 5,10-Methylenetetrahydromethanopterin. L-Serine + 5,6,7,8-Tetrahydromethanopterin <=> 5,10-Methylenetetrahydromethanopterin + Glycine + H2O (R09099, EC 2.1.2.1). Catalysed by glycine hydroxymethyltransferase: B224_0815.
  Chitin <=> N-Acetyl-D-glucosamine. Chitin + H2O <=> N-Acetyl-D-glucosamine + Chitin (R01206, EC 3.2.1.14). Catalysed by chitinase: B224_4317.
  N-Acetyl-D-glucosamine <=> N-Acetyl-alpha-D-glucosamine 1-phosphate. N-Acetyl-D-glucosamine + ATP <=> N-Acetyl-alpha-D-glucosamine 1-phosphate + ADP (R08968, EC 2.7.1.162, 2.7.1.-). Catalysed by N-acetylmuramate 1-kinase: B224_4360.
  Chitin <=> Chitobiose. Chitin + H2O <=> Chitobiose + Chitin (R02334, EC 3.2.1.14). Catalysed by chitinase: B224_4317.
  Chitobiose <=> N-Acetyl-D-glucosamine. Chitobiose + H2O <=> 2 N-Acetyl-D-glucosamine (R00022, EC 3.2.1.52). Catalysed by beta-N-acetylhexosaminidase: B224_1238; hexosaminidase: B224_1113, B224_3655.
  Uroporphyrinogen I <=> Coproporphyrinogen I. Uroporphyrinogen I <=> Coproporphyrinogen I + 4 CO2 (R04972, EC 4.1.1.37). Catalysed by uroporphyrinogen decarboxylase: B224_0359.
  Heme O <=> Heme A. Heme O + H2O + 2 Acceptor <=> Heme A + 2 Reduced acceptor (R07412, EC 1.17.99.9). Catalysed by heme a synthase: B224_0214.
  Hydroxyproline <=> L-1-Pyrroline-3-hydroxy-5-carboxylate. Hydroxyproline + NAD+ <=> L-1-Pyrroline-3-hydroxy-5-carboxylate + NADH + H+ (R03291, EC 1.5.1.2). Catalysed by pyrroline-5-carboxylate reductase: B224_4622.
  Hydroxyproline <=> L-1-Pyrroline-3-hydroxy-5-carboxylate. Hydroxyproline + NADP+ <=> L-1-Pyrroline-3-hydroxy-5-carboxylate + NADPH + H+ (R03293, EC 1.5.1.2). Catalysed by pyrroline-5-carboxylate reductase: B224_4622.
  alpha-D-Ribose 1-phosphate <=> D-Ribose 5-phosphate (R01057, EC 5.4.2.2, 5.4.2.7). Catalysed by phosphoglucomutase: B224_3643; phosphopentomutase: B224_4658.
  UMP <=> UTP. UTP + H2O <=> UMP + Diphosphate (R00662, EC 3.6.1.9, 3.6.1.-). Catalysed by nucleoside triphosphate diphosphatase: B224_0401; nucleoside triphosphate pyrophosphatase: B224_6056; UTP pyrophosphatase: B224_1790.
  UMP <=> Uridine. UMP + H2O <=> Uridine + Orthophosphate (R00963, EC 3.1.3.5, 3.1.3.-). Catalysed by 5'-nucleotidase: B224_2878; 5'/3'-nucleotidase: B224_0412; pyrimidine 5'-nucleotidase: B224_2444; 5'-nucleotidase / UDP-sugar diphosphatase: B224_4285.
  UMP <=> Uracil. UMP + Diphosphate <=> Uracil + 5-Phospho-alpha-D-ribose 1-diphosphate (R00966, EC 2.4.2.9). Catalysed by uracil phosphoribosyltransferase: B224_3229.
  UMP <=> Uridine. UTP + Uridine <=> UDP + UMP (R00967). Catalysed by uridine kinase: B224_2265.
  UMP <=> Uridine. GTP + Uridine <=> GDP + UMP (R00968, EC 2.7.1.48). Catalysed by uridine kinase: B224_2265.
  UMP <=> Uridine. ITP + Uridine <=> IDP + UMP (R00970). Catalysed by uridine kinase: B224_2265.
  UMP <=> Uridine. dGTP + Uridine <=> dGDP + UMP (R01880). Catalysed by uridine kinase: B224_2265.
  UMP <=> Uridine. dTTP + Uridine <=> dTDP + UMP (R02097). Catalysed by uridine kinase: B224_2265.
  UMP <=> Uridine. dCTP + Uridine <=> dCDP + UMP (R02327). Catalysed by uridine kinase: B224_2265.
  UMP <=> Uridine. dUTP + Uridine <=> dUDP + UMP (R02332). Catalysed by uridine kinase: B224_2265.
  UMP <=> Uracil. UMP + H2O <=> Uracil + D-Ribose 5-phosphate (R12955, EC 3.2.2.10). Catalysed by pyrimidine/purine-5'-nucleotide nucleosidase: B224_4093.
  Riboflavin <=> FMN. FMN + H2O <=> Riboflavin + Orthophosphate (R00548, EC 3.1.3.102). Catalysed by FMN hydrolase / 5-amino-6-(5-phospho-D-ribitylamino)uracil phosphatase: B224_5949.
  Thiamin diphosphate <=> Thiamin monophosphate. Thiamin diphosphate + H2O <=> Thiamin monophosphate + Orthophosphate (R00615, EC 3.6.1.-). Catalysed by ribosome biogenesis GTPase / thiamine phosphate phosphatase: B224_0661.
  Thiamin diphosphate <=> Thiamin triphosphate. Thiamin diphosphate + ADP <=> Thiamin triphosphate + AMP (R11319, EC 2.7.4.3). Catalysed by adenylate kinase: B224_1617.
  Inositol 1-phosphate <=> myo-Inositol. Inositol 1-phosphate + H2O <=> myo-Inositol + Orthophosphate (R01185, EC 3.1.3.25). Catalysed by myo-inositol-1(or 4)-monophosphatase: B224_2850.
  2-Polyprenyl-6-methoxyphenol <=> 2-Polyprenyl-6-methoxy-1,4-benzoquinone. 2-Polyprenyl-6-methoxyphenol + Oxygen <=> 2-Polyprenyl-6-methoxy-1,4-benzoquinone + H2O (R08773, EC 1.14.13.-). Catalysed by 2-octaprenyl-6-methoxyphenol hydroxylase: B224_2834.
  2-Polyprenyl-6-methoxy-1,4-benzoquinone <=> 2-Polyprenyl-3-methyl-6-methoxy-1,4-benzoquinone. 2-Polyprenyl-6-methoxy-1,4-benzoquinone + S-Adenosyl-L-methionine <=> 2-Polyprenyl-3-methyl-6-methoxy-1,4-benzoquinone + S-Adenosyl-L-homocysteine (R08774). Catalysed by demethylmenaquinone methyltransferase / 2-methoxy-6-polyprenyl-1,4-benzoquinol methylase: B224_5585.
  2-Polyprenyl-3-methyl-6-methoxy-1,4-benzoquinone <=> 2-Polyprenyl-3-methyl-5-hydroxy-6-methoxy-1,4-benzoquinone. 2-Polyprenyl-3-methyl-6-methoxy-1,4-benzoquinone + Reduced acceptor + Oxygen <=> 2-Polyprenyl-3-methyl-5-hydroxy-6-methoxy-1,4-benzoquinone + Acceptor + H2O (R08775, EC 1.14.13.-). Catalysed by 3-demethoxyubiquinol 3-hydroxylase: B224_0968.
  Links Ubiquinol and Ubiquinone. 2 Ubiquinol + Oxygen + 4 H+ <=> 2 Ubiquinone + 2 H2O + 4 H+ (R11325, EC 7.1.1.7). Catalysed by cytochrome bd ubiquinol oxidase subunit I: B224_3488, B224_5847; cytochrome bd ubiquinol oxidase subunit II: B224_3486, B224_5845.
  Links Ubiquinol and Ubiquinone. 2 Ubiquinol + Oxygen + 8 H+ <=> 2 Ubiquinone + 2 H2O + 8 H+ (R11335, EC 7.1.1.3). Catalysed by cytochrome o ubiquinol oxidase subunit II: B224_1365; cytochrome o ubiquinol oxidase subunit I: B224_1368.
  meso-2,6-Diaminoheptanedioate <=> UDP-N-acetylmuramoyl-L-alanyl-gamma-D-glutamyl-meso-2,6-diaminopimelate. ATP + UDP-N-acetylmuramoyl-L-alanyl-D-glutamate + meso-2,6-Diaminoheptanedioate <=> ADP + Orthophosphate + UDP-N-acetylmuramoyl-L-alanyl-gamma-D-glutamyl-meso-2,6-diaminopimelate (R02788, EC 6.3.2.13). Catalysed by UDP-N-acetylmuramoyl-L-alanyl-D-glutamate--2,6-diaminopimelate ligase: B224_0086.
  UDP-N-acetylmuramoyl-L-alanyl-gamma-D-glutamyl-meso-2,6-diaminopimelate <=> UDP-N-acetylmuramoyl-L-alanyl-D-glutamyl-6-carboxy-L-lysyl-D-alanyl-D-alanine. ATP + UDP-N-acetylmuramoyl-L-alanyl-gamma-D-glutamyl-meso-2,6-diaminopimelate + D-Alanyl-D-alanine <=> ADP + Orthophosphate + UDP-N-acetylmuramoyl-L-alanyl-D-glutamyl-6-carboxy-L-lysyl-D-alanyl-D-alanine (R04617, EC 6.3.2.10). Catalysed by UDP-N-acetylmuramoyl-tripeptide--D-alanyl-D-alanine ligase: B224_0087.
  UDP-N-acetylmuramoyl-L-alanyl-D-glutamyl-6-carboxy-L-lysyl-D-alanyl-D-alanine <=> Undecaprenyl-diphospho-N-acetylmuramoyl-L-alanyl-D-glutamyl-meso-2,6-diaminopimeloyl-D-alanyl-D-alanine. UDP-N-acetylmuramoyl-L-alanyl-D-glutamyl-6-carboxy-L-lysyl-D-alanyl-D-alanine + di-trans,poly-cis-Undecaprenyl phosphate <=> UMP + Undecaprenyl-diphospho-N-acetylmuramoyl-L-alanyl-D-glutamyl-meso-2,6-diaminopimeloyl-D-alanyl-D-alanine (R05630, EC 2.7.8.13). Catalysed by phospho-N-acetylmuramoyl-pentapeptide-transferase: B224_0088.
  Undecaprenyl-diphospho-N-acetylmuramoyl-L-alanyl-D-glutamyl-meso-2,6-diaminopimeloyl-D-alanyl-D-alanine <=> Undecaprenyl-diphospho-N-acetylmuramoyl-(N-acetylglucosamine)-L-alanyl-D-glutamyl-meso-2,6-diaminopimeloyl-D-alanyl-D-alanine. Undecaprenyl-diphospho-N-acetylmuramoyl-L-alanyl-D-glutamyl-meso-2,6-diaminopimeloyl-D-alanyl-D-alanine + UDP-N-acetyl-alpha-D-glucosamine <=> Undecaprenyl-diphospho-N-acetylmuramoyl-(N-acetylglucosamine)-L-alanyl-D-glutamyl-meso-2,6-diaminopimeloyl-D-alanyl-D-alanine + UDP (R05032, EC 2.4.1.227). Catalysed by UDP-N-acetylglucosamine--N-acetylmuramyl-(pentapeptide) pyrophosphoryl-undecaprenol N-acetylglucosamine transferase: B224_0094.
  UDP-glucose <=> D-Glucose 1-phosphate. UDP-glucose + H2O <=> UMP + D-Glucose 1-phosphate (R00287, EC 3.6.1.9). Catalysed by nucleoside triphosphate diphosphatase: B224_0401.
  Sucrose <=> D-Glucose + D-Fructose. Sucrose + H2O <=> D-Fructose + D-Glucose (R00801, EC 3.2.1.20, 3.2.1.26). Catalysed by alpha-glucosidase: B224_5175; beta-fructofuranosidase: B224_1314.
  alpha,alpha'-Trehalose 6-phosphate <=> D-Glucose. H2O + alpha,alpha'-Trehalose 6-phosphate <=> D-Glucose + D-Glucose 6-phosphate (R00837, EC 3.2.1.93). Catalysed by trehalose-6-phosphate hydrolase: B224_0172.
  UDP-glucose <=> Cellulose. UDP-glucose + Cellulose <=> UDP + Cellulose (R02889, EC 2.4.1.12). Catalysed by cellulose synthase (UDP-forming): B224_5891.
  Cellobiose <=> D-Glucose. Cellobiose + H2O <=> 2 D-Glucose (R00306, EC 3.2.1.21). Catalysed by beta-glucosidase: B224_2473.
  Cellodextrin <=> Cellobiose. Cellodextrin + (n-2) H2O <=> (n-2) D-Glucose + Cellobiose (R02887, EC 3.2.1.21). Catalysed by beta-glucosidase: B224_2473.
  beta-D-Glucoside <=> D-Glucose. beta-D-Glucoside + H2O <=> D-Glucose + ROH (R03527, EC 3.2.1.21). Catalysed by beta-glucosidase: B224_2473.
  L-Arabinose <=> L-Ribulose (R01761, EC 5.3.1.4). Catalysed by L-arabinose isomerase: B224_1767.
  O-Succinyl-L-homoserine <=> 2-Oxobutanoate. O-Succinyl-L-homoserine + H2O <=> 2-Oxobutanoate + Succinate + Ammonia (R00999, EC 2.5.1.48). Catalysed by cystathionine gamma-synthase: B224_0304.
  O-Succinyl-L-homoserine <=> L-Homocysteine. O-Succinyl-L-homoserine + Hydrogen sulfide <=> L-Homocysteine + Succinate (R01288, EC 2.5.1.48). Catalysed by cystathionine gamma-synthase: B224_0304.
  (Indol-3-yl)acetamide <=> Indole-3-acetate. (Indol-3-yl)acetamide + H2O <=> Indole-3-acetate + Ammonia (R03096, EC 3.5.1.4). Catalysed by amidase: B224_5762.
  3-Hydroxyanthranilate <=> Cinnavalininate. 2 3-Hydroxyanthranilate + 4 Oxygen <=> Cinnavalininate + 2 Superoxide + 2 Hydrogen peroxide + 2 H+ (R02670, EC 1.11.1.6). Catalysed by catalase: B224_4951.
  Nicotinate D-ribonucleotide <=> Nicotinate. Nicotinate D-ribonucleotide + Diphosphate + ADP + Orthophosphate <=> Nicotinate + 5-Phospho-alpha-D-ribose 1-diphosphate + ATP + H2O + H+ (R01724, EC 6.3.4.21). Catalysed by nicotinate phosphoribosyltransferase: B224_5218.
  Nicotinate <=> Nicotinamide. Nicotinamide + H2O <=> Nicotinate + Ammonia (R01268, EC 3.5.1.19). Catalysed by nicotinamidase/pyrazinamidase: B224_5217.
  Nicotinate D-ribonucleotide <=> Deamino-NAD+. Deamino-NAD+ + H2O <=> AMP + Nicotinate D-ribonucleotide (R03004, EC 3.6.1.22, 3.6.1.9). Catalysed by NAD+ diphosphatase: B224_0358; nucleoside triphosphate diphosphatase: B224_0401.
  Nicotinate D-ribonucleotide <=> Nicotinate D-ribonucleoside. Nicotinate D-ribonucleotide + H2O <=> Nicotinate D-ribonucleoside + Orthophosphate (R03346, EC 3.1.3.5). Catalysed by 5'-nucleotidase: B224_2878; 5'/3'-nucleotidase: B224_0412; 5'-nucleotidase / UDP-sugar diphosphatase: B224_4285.
  Nicotinate D-ribonucleoside <=> Nicotinate. Nicotinate D-ribonucleoside + Orthophosphate <=> Nicotinate + alpha-D-Ribose 1-phosphate + H+ (R02295, EC 2.4.2.1). Catalysed by purine-nucleoside phosphorylase: B224_4657.
  NAD+ <=> NADP+. ATP + NAD+ <=> ADP + NADP+ (R00104, EC 2.7.1.23). Catalysed by NAD+ kinase: B224_1302.
  NAD+ <=> Nicotinamide. NAD+ + Histone N6-acetyl-L-lysine + H2O <=> Nicotinamide + Histone-L-lysine + O-Acetyl-ADP-ribose + H+ (R10633, EC 2.3.1.286). Catalysed by NAD-dependent protein deacetylase/lipoamidase: B224_2359.
  NAD+ <=> Nicotinamide. NAD+ + Protein N6-acetyl-L-lysine + H2O <=> Nicotinamide + Protein lysine + O-Acetyl-ADP-ribose + H+ (R10634, EC 2.3.1.286). Catalysed by NAD-dependent protein deacetylase/lipoamidase: B224_2359.
  NAD+ <=> NADP+. NADPH + NAD+ + H+ <=> NADP+ + NADH + H+ (R13176, EC 7.1.1.1). Catalysed by proton-translocating NAD(P)+ transhydrogenase subunit alpha: B224_5059; proton-translocating NAD(P)+ transhydrogenase subunit beta: B224_5058.
  dGDP <=> dGTP. dGTP + Pyruvate <=> dGDP + Phosphoenolpyruvate (R01858, EC 2.7.1.40). Catalysed by pyruvate kinase: B224_1246, B224_3339.
  dGDP <=> dGMP. ATP + dGMP <=> ADP + dGDP (R02090, EC 2.7.4.8). Catalysed by guanylate kinase: B224_5300.
  dCDP <=> dCMP. ATP + dCMP <=> ADP + dCDP (R01665, EC 2.7.4.25). Catalysed by CMP/dCMP kinase: B224_1854.
  Links Enzyme N6-(lipoyl)lysine + 4-Methyl-2-oxopentanoate and [Dihydrolipoyllysine-residue (2-methylpropanoyl)transferase] S-(3-methylbutanoyl)dihydrolipoyllysine. 4-Methyl-2-oxopentanoate + Enzyme N6-(lipoyl)lysine <=> [Dihydrolipoyllysine-residue (2-methylpropanoyl)transferase] S-(3-methylbutanoyl)dihydrolipoyllysine + CO2 (R01702, EC 1.2.4.4). Catalysed by 2-oxoisovalerate dehydrogenase E1 component subunit alpha: B224_3292; 2-oxoisovalerate dehydrogenase E1 component subunit beta: B224_3291.
  L-Alanine <=> Pyruvate. L-Alanine + NAD+ + H2O <=> Pyruvate + Ammonia + NADH + H+ (R00396, EC 1.4.1.1). Catalysed by alanine dehydrogenase: B224_2665.
  L-Alanine <=> D-Alanine (R00401, EC 5.1.1.1). Catalysed by alanine racemase: B224_4279.
  L-Citrulline <=> L-Arginine. L-Arginine + H2O <=> L-Citrulline + Ammonia (R00552, EC 3.5.3.6). Catalysed by arginine deiminase: B224_5081.
  4-Guanidinobutanamide <=> 4-Guanidinobutanoate. 4-Guanidinobutanamide + H2O <=> 4-Guanidinobutanoate + Ammonia (R03180, EC 3.5.1.4). Catalysed by amidase: B224_5762.
  L-Arginine <=> D-Arginine (R00567, EC 5.1.1.10). Catalysed by amino-acid racemase: B224_5791; amino-acid racemase: B224_1498.
  4-Guanidinobutanal <=> 4-Guanidinobutanoate. 4-Guanidinobutanal + NAD+ + H2O <=> 4-Guanidinobutanoate + NADH + H+ (R03177, EC 1.2.1.54). Catalysed by 4-guanidinobutyraldehyde dehydrogenase / NAD-dependent aldehyde dehydrogenase: B224_5460.
  Indole <=> L-Tryptophan. L-Tryptophan + H2O <=> Indole + Pyruvate + Ammonia (R00673, EC 4.1.99.1). Catalysed by tryptophanase: B224_5641.
  Indole <=> L-Tryptophan. L-Serine + Indole <=> L-Tryptophan + H2O (R00674, EC 4.2.1.20). Catalysed by tryptophan synthase alpha chain: B224_3384; tryptophan synthase beta chain: B224_3383.
  Pyridoxal phosphate <=> Pyridoxamine phosphate. Pyridoxamine phosphate + H2O + Oxygen <=> Pyridoxal phosphate + Ammonia + Hydrogen peroxide (R00277, EC 1.4.3.5). Catalysed by pyridoxamine 5'-phosphate oxidase: B224_1198.
  Pyridoxamine phosphate <=> Pyridoxamine. ATP + Pyridoxamine <=> ADP + Pyridoxamine phosphate (R02493, EC 2.7.1.35). Catalysed by pyridoxine kinase: B224_2083.
  D-Gluconic acid <=> 6-Phospho-D-gluconate. ATP + D-Gluconic acid <=> ADP + 6-Phospho-D-gluconate (R01737, EC 2.7.1.12). Catalysed by gluconokinase: B224_5525.
  O-Phospho-L-serine <=> L-Cysteine. O-Phospho-L-serine + Hydrogen sulfide <=> L-Cysteine + Orthophosphate (R07274, EC 2.5.1.47). Catalysed by cysteine synthase: B224_3788.
  Thiamine <=> Thiamin monophosphate. ATP + Thiamine <=> ADP + Thiamin monophosphate (R02134, EC 2.7.1.89). Catalysed by thiamine kinase: B224_1515.
  Thymine <=> Thymidine. Thymidine + Orthophosphate <=> Thymine + 2-Deoxy-D-ribose 1-phosphate (R01570, EC 2.4.2.2, 2.4.2.4). Catalysed by thymidine phosphorylase: B224_4659; purine/pyrimidine-nucleoside phosphorylase: B224_2137.
  Thymidine <=> dTMP. ATP + Thymidine <=> ADP + dTMP (R01567, EC 2.7.1.21). Catalysed by thymidine kinase: B224_1875.
  dTTP <=> dTMP. dTTP + H2O <=> dTMP + Diphosphate (R11323, EC 3.6.1.9, 3.6.1.-). Catalysed by nucleoside triphosphate diphosphatase: B224_0401; nucleoside triphosphate pyrophosphatase: B224_6056.
  dTMP <=> Thymine. dTMP + H2O <=> Thymine + 2-Deoxy-D-ribose 1-phosphate (R12956, EC 3.2.2.10). Catalysed by pyrimidine/purine-5'-nucleotide nucleosidase: B224_4093.
  Thymidine <=> dTMP. dTMP + H2O <=> Thymidine + Orthophosphate (R01569, EC 3.1.3.5, 3.1.3.89, 3.1.3.-). Catalysed by 5'-nucleotidase: B224_2878; 5'/3'-nucleotidase: B224_0412; 5'-deoxynucleotidase: B224_2575; pyrimidine 5'-nucleotidase: B224_2444; 5'-nucleotidase / UDP-sugar diphosphatase: B224_4285.
  7,8-Diaminononanoate <=> 8-Amino-7-(carboxyamino)nonanoate. 7,8-Diaminononanoate + CO2 <=> 8-Amino-7-(carboxyamino)nonanoate (R12933, EC 6.3.3.3). Catalysed by dethiobiotin synthetase: B224_3697.
  3-Hydroxypimeloyl-CoA <=> 3-Oxopimeloyl-CoA. 3-Hydroxypimeloyl-CoA + NAD+ <=> 3-Oxopimeloyl-CoA + NADH + H+ (R05305, EC 1.1.1.35). Catalysed by 3-hydroxyacyl-CoA dehydrogenase / enoyl-CoA hydratase / 3-hydroxybutyryl-CoA epimerase: B224_2161; 3-hydroxyacyl-CoA dehydrogenase / enoyl-CoA hydratase / 3-hydroxybutyryl-CoA epimerase / enoyl-CoA isomerase: B224_5673.
  Biotin <=> Biotinyl-5'-AMP. ATP + Biotin <=> Diphosphate + Biotinyl-5'-AMP (R01074, EC 6.3.4.15). Catalysed by BirA family transcriptional regulator, biotin operon repressor / biotin---[acetyl-CoA-carboxylase] ligase: B224_5009.
  Biotinyl-5'-AMP <=> Holo-[carboxylase]. Biotinyl-5'-AMP + Apo-[carboxylase] <=> AMP + Holo-[carboxylase] (R05145, EC 6.3.4.15). Catalysed by BirA family transcriptional regulator, biotin operon repressor / biotin---[acetyl-CoA-carboxylase] ligase: B224_5009.
  HCO3- <=> CO2. HCO3- + H+ <=> CO2 + H2O (R10092, EC 4.2.1.1). Catalysed by carbonic anhydrase: B224_6089; carbonic anhydrase: B224_0733.
  Starch <=> Dextrin. Starch <=> Dextrin + Maltose (R02112, EC 3.2.1.1). Catalysed by alpha-amylase: B224_4013.
  Maltodextrin <=> Maltose. Maltodextrin + H2O <=> Maltose (R11262, EC 3.2.1.1). Catalysed by alpha-amylase: B224_4013.
  Maltose <=> D-Glucose. Maltose + H2O <=> 2 D-Glucose (R00028, EC 3.2.1.20). Catalysed by alpha-glucosidase: B224_5175.
  Maltose <=> D-Glucose. Amylose + n D-Glucose <=> n Maltose (R05196, EC 2.4.1.25). Catalysed by 4-alpha-glucanotransferase: B224_5829.
  Tetrahydrobiopterin <=> 4a-Hydroxytetrahydrobiopterin. L-Phenylalanine + Tetrahydrobiopterin + Oxygen <=> L-Tyrosine + 4a-Hydroxytetrahydrobiopterin (R07211, EC 1.14.16.1). Catalysed by phenylalanine-4-hydroxylase: B224_2628.
  4a-Hydroxytetrahydrobiopterin <=> Dihydrobiopterin. 4a-Hydroxytetrahydrobiopterin <=> Dihydrobiopterin + H2O (R04734, EC 4.2.1.96). Catalysed by 4a-hydroxytetrahydrobiopterin dehydratase: B224_2627.
  Tetrahydrobiopterin <=> 7,8-Dihydrobiopterin. Tetrahydrobiopterin + NADP+ <=> 7,8-Dihydrobiopterin + NADPH + H+ (R11765, EC 1.5.1.3). Catalysed by dihydrofolate reductase: B224_0750.
  O-Acetyl-L-serine <=> S-Sulfo-L-cysteine. O-Acetyl-L-serine + Thiosulfate <=> S-Sulfo-L-cysteine + Acetate (R03132, EC 2.5.1.144). Catalysed by S-sulfo-L-cysteine synthase (O-acetyl-L-serine-dependent): B224_3681.
  Naringenin <=> Naringenin 7-O-beta-D-glucoside. Naringenin 7-O-beta-D-glucoside + H2O <=> Naringenin + beta-D-Glucose (R13081, EC 3.2.1.21). Catalysed by beta-glucosidase: B224_2473.
  (S)-4-Hydroxymandelonitrile <=> Dhurrin. Dhurrin + H2O <=> (S)-4-Hydroxymandelonitrile + beta-D-Glucose (R10035, EC 3.2.1.21). Catalysed by beta-glucosidase: B224_2473.
  Reduced FMN <=> Prenylated FMNH2. Dimethylallyl phosphate + Reduced FMN <=> Prenylated FMNH2 + Orthophosphate (R11225, EC 2.5.1.129). Catalysed by flavin prenyltransferase: B224_0477.
  L-Ribulose 5-phosphate <=> L-Ribulose. ATP + L-Ribulose <=> ADP + L-Ribulose 5-phosphate (R02439, EC 2.7.1.16). Catalysed by L-ribulokinase: B224_1770.
  S-(Hydroxymethyl)glutathione <=> S-Formylglutathione. S-(Hydroxymethyl)glutathione + NAD+ <=> S-Formylglutathione + NADH + H+ (R06983, EC 1.1.1.284). Catalysed by S-(hydroxymethyl)glutathione dehydrogenase / alcohol dehydrogenase: B224_5428.
  S-Formylglutathione <=> Formate. S-Formylglutathione + H2O <=> Formate + Glutathione (R00527, EC 3.1.2.12). Catalysed by S-formylglutathione hydrolase: B224_5426.
  Trimethylamine <=> Trimethylamine N-oxide. Trimethylamine + 2 Ferricytochrome c + H2O <=> Trimethylamine N-oxide + 2 Ferrocytochrome c + 2 H+ (R02560, EC 1.7.2.3). Catalysed by trimethylamine-N-oxide reductase (cytochrome c): B224_0807; trimethylamine-N-oxide reductase (cytochrome c): B224_5020.
  (GalNAc)2 (GlcA)1 (S)2 <=> DWA-2. G12336 + H2O <=> DWA-2 + N-Acetylgalactosamine 4-sulfate (R07825, EC 3.2.1.35). Catalysed by hyaluronoglucosaminidase: B224_3724.
  Molybdoenzyme molybdenum cofactor <=> Guanylyl molybdenum cofactor. Molybdoenzyme molybdenum cofactor + GTP <=> Guanylyl molybdenum cofactor + Diphosphate (R11581, EC 2.7.7.77). Catalysed by molybdenum cofactor guanylyltransferase: B224_1217.
  Propanoate <=> Propanoyl-CoA. ATP + Propanoate + CoA <=> AMP + Diphosphate + Propanoyl-CoA (R00925, EC 6.2.1.1). Catalysed by acetyl-CoA synthetase: B224_0798.
  Propanoate <=> Propanoyl phosphate. ATP + Propanoate <=> ADP + Propanoyl phosphate (R01353, EC 2.7.2.1). Catalysed by acetate kinase: B224_4449.
  D-Tagatose 6-phosphate <=> D-Tagatose 1,6-bisphosphate. D-Tagatose 6-phosphate + ATP <=> D-Tagatose 1,6-bisphosphate + ADP (R03236, EC 2.7.1.11). Catalysed by 6-phosphofructokinase 1: B224_2440.
  D-Tagatose 6-phosphate <=> D-Tagatose 1,6-bisphosphate. CTP + D-Tagatose 6-phosphate <=> CDP + D-Tagatose 1,6-bisphosphate (R03237, EC 2.7.1.11). Catalysed by 6-phosphofructokinase 1: B224_2440.
  D-Tagatose 6-phosphate <=> D-Tagatose 1,6-bisphosphate. UTP + D-Tagatose 6-phosphate <=> UDP + D-Tagatose 1,6-bisphosphate (R03238, EC 2.7.1.11). Catalysed by 6-phosphofructokinase 1: B224_2440.
  D-Tagatose 6-phosphate <=> D-Tagatose 1,6-bisphosphate. ITP + D-Tagatose 6-phosphate <=> IDP + D-Tagatose 1,6-bisphosphate (R03239, EC 2.7.1.11). Catalysed by 6-phosphofructokinase 1: B224_2440.
  myo-Inositol 4-phosphate <=> myo-Inositol. myo-Inositol 4-phosphate + H2O <=> myo-Inositol + Orthophosphate (R01186, EC 3.1.3.25). Catalysed by myo-inositol-1(or 4)-monophosphatase: B224_2850.
  Glycerone <=> Glycerone phosphate. Phosphoenolpyruvate + Glycerone <=> Pyruvate + Glycerone phosphate (R01012, EC 2.7.1.121). Catalysed by phosphoenolpyruvate---glycerone phosphotransferase subunit DhaK: B224_4970; phosphoenolpyruvate---glycerone phosphotransferase subunit DhaL: B224_4969; phosphoenolpyruvate---glycerone phosphotransferase subunit DhaM: B224_4968.
  Glycerone <=> Glycerol. Glycerol + NAD+ <=> Glycerone + NADH + H+ (R01034, EC 1.1.1.6). Catalysed by glycerol dehydrogenase: B224_4966.
  Agmatine <=> N-Carbamoylputrescine. Agmatine + H2O <=> N-Carbamoylputrescine + Ammonia (R01416, EC 3.5.3.12). Catalysed by agmatine deiminase: B224_5764.

Name of this pathway: Metabolic pathways - Aeromonas media
KEGG pathway amed01100
